A KEGG organism pathway
Organism: Bifidobacterium animalis subsp. lactis B420 (Prokaryotes > Bacteria > Actinomycetota > Bifidobacterium)
The steps and any description are KEGG's general ones. This genome's genes are matched to them by orthology.

Reactions
* Nicotinate D-ribonucleotide <=> Deamino-NAD+. ATP + Nicotinate D-ribonucleotide <=> Diphosphate + Deamino-NAD+ (R03005, EC 2.7.7.18). Catalysed by nicotinate-nucleotide adenylyltransferase: W7Y_0744.
* Deamino-NAD+ => NAD+. ATP + Deamino-NAD+ + L-Glutamine + H2O <=> AMP + Diphosphate + NAD+ + L-Glutamate (R00257, EC 6.3.5.1). Catalysed by NAD+ synthase (glutamine-hydrolysing): W7Y_1577, W7Y_1086.
* Nicotinate D-ribonucleotide <=> Nicotinate. Nicotinate D-ribonucleotide + Diphosphate + ADP + Orthophosphate <=> Nicotinate + 5-Phospho-alpha-D-ribose 1-diphosphate + ATP + H2O + H+ (R01724, EC 6.3.4.21). Catalysed by nicotinate phosphoribosyltransferase: W7Y_0282.
* Nicotinate D-ribonucleotide => Nicotinate D-ribonucleoside. Nicotinate D-ribonucleotide + H2O <=> Nicotinate D-ribonucleoside + Orthophosphate (R03346, EC 3.1.3.5). Catalysed by 5'-nucleotidase: W7Y_0468.
* Deamino-NAD+ => Nicotinate D-ribonucleotide. Deamino-NAD+ + H2O <=> AMP + Nicotinate D-ribonucleotide (R03004, EC 3.6.1.22). Catalysed by NAD+ diphosphatase: W7Y_1369.
* NAD+ => Nicotinamide D-ribonucleotide. NAD+ + H2O <=> AMP + Nicotinamide D-ribonucleotide (R00103, EC 3.6.1.22). Catalysed by NAD+ diphosphatase: W7Y_1369.
* Nicotinamide D-ribonucleotide <=> NAD+. ATP + Nicotinamide D-ribonucleotide <=> Diphosphate + NAD+ (R00137, EC 2.7.7.18). Catalysed by nicotinate-nucleotide adenylyltransferase: W7Y_0744.
* NAD+ => NADP+. ATP + NAD+ <=> ADP + NADP+ (R00104, EC 2.7.1.23). Catalysed by NAD+ kinase: W7Y_0738.
* NAD+ => Nicotinamide. NAD+ + Histone N6-acetyl-L-lysine + H2O <=> Nicotinamide + Histone-L-lysine + O-Acetyl-ADP-ribose + H+ (R10633, EC 2.3.1.286). Catalysed by NAD-dependent protein deacetylase/lipoamidase: W7Y_1585.
* NAD+ => Nicotinamide. NAD+ + Protein N6-acetyl-L-lysine + H2O <=> Nicotinamide + Protein lysine + O-Acetyl-ADP-ribose + H+ (R10634, EC 2.3.1.286). Catalysed by NAD-dependent protein deacetylase/lipoamidase: W7Y_1585.
* NAD+ <=> NADP+. NADPH + NAD+ + H+ <=> NADP+ + NADH + H+ (R13176, EC 7.1.1.1). Catalysed by proton-translocating NAD(P)+ transhydrogenase subunit alpha: W7Y_0903, W7Y_0904; proton-translocating NAD(P)+ transhydrogenase subunit beta: W7Y_0902.
* Nicotinamide D-ribonucleotide => Nicotinate D-ribonucleotide. Nicotinamide D-ribonucleotide + H2O <=> Nicotinate D-ribonucleotide + Ammonia (R02322, EC 3.5.1.42). Catalysed by nicotinamide-nucleotide amidase: W7Y_1117.
* Nicotinamide D-ribonucleotide => Nicotinamide-beta-riboside. Nicotinamide D-ribonucleotide + H2O <=> Nicotinamide-beta-riboside + Orthophosphate (R02323, EC 3.1.3.5). Catalysed by 5'-nucleotidase: W7Y_0468.

Name of this pathway: Nicotinate and nicotinamide metabolism - Bifidobacterium animalis subsp. lactis B420
KEGG pathway blw00760
Class: Metabolism > Metabolism of cofactors and vitamins
